GCA_023347275.1 (dienerlab/2026_strain_course): glycolysis I (from glucose 6-phosphate)
Organism: an organism or community that the file does not name
44 reactions and 13 genes.

reaction | equation | compartment | EC | gene rule | PMID
rxn00459_c0: 2-phospho-D-glycerate hydro-lyase (phosphoenolpyruvate-forming) | 2-Phospho-D-glycerate <-> H2O + Phosphoenolpyruvate | cytosol | 4.2.1.11 | CP094468_1_480 | -
rxn00148_c0: ATP:pyruvate 2-O-phosphotransferase | H+ + ADP + Phosphoenolpyruvate -> Pyruvate + ATP | cytosol | 2.7.1.40 | CP094468_1_1827 | -
rxn00147_c0: ATP:pyruvate,water phosphotransferase | H2O + Pyruvate + ATP -> Phosphate + 3 H+ + AMP + Phosphoenolpyruvate | cytosol | 2.7.9.2 | - | -
rxn00304_c0: GTP:pyruvate 2-O-phosphotransferase | H+ + Phosphoenolpyruvate + GDP -> Pyruvate + GTP | cytosol | 2.7.1.40 | CP094468_1_1827 | -
rxn00411_c0: CTP:pyruvate 2-O-phosphotransferase | H+ + Phosphoenolpyruvate + CDP -> Pyruvate + CTP | cytosol | 2.7.1.40 | CP094468_1_1827 | -
rxn00554_c0: CTP:D-fructose-6-phosphate 1-phosphotransferase | CTP + D-fructose-6-phosphate -> H+ + CDP + D-fructose-1,6-bisphosphate | cytosol | 2.7.1.11 | CP094468_1_1251 or CP094468_1_2064 | -
rxn00549_c0: D-Fructose-1,6-bisphosphate 1-phosphohydrolase | H2O + D-fructose-1,6-bisphosphate -> Phosphate + D-fructose-6-phosphate | cytosol | 3.1.3.11 | CP094468_1_1467 | -
rxn00545_c0: ATP:D-fructose-6-phosphate 1-phosphotransferase | ATP + D-fructose-6-phosphate -> H+ + ADP + D-fructose-1,6-bisphosphate | cytosol | 2.7.1.11 | CP094468_1_1251 or CP094468_1_2064 | -
rxn00786_c0: D-fructose-1,6-bisphosphate D-glyceraldehyde-3-phosphate-lyase (glycerone-phosphate-forming) | D-fructose-1,6-bisphosphate <-> Glycerone-phosphate + Glyceraldehyde3-phosphate | cytosol | 4.1.2.13 | CP094468_1_2177 or CP094468_1_716 | -
rxn00747_c0: D-glyceraldehyde-3-phosphate aldose-ketose-isomerase | Glyceraldehyde3-phosphate <-> Glycerone-phosphate | cytosol | 5.3.1.1 | CP094468_1_922 | -
rxn01334_c0: Sedoheptulose 1,7-bisphosphate D-glyceraldehyde-3-phosphate-lyase | Sedoheptulose 1,7-bisphosphate <-> Glycerone-phosphate + D-Erythrose4-phosphate | cytosol | 4.1.2.13 | CP094468_1_2177 or CP094468_1_716 | -
rxn01870_c0: D-Fructose 1-phosphate D-glyceraldehyde-3-phosphate-lyase | D-fructose-1-phosphate <-> Glycerone-phosphate + D-Glyceraldehyde | cytosol | 4.1.2.13 | CP094468_1_2177 or CP094468_1_716 | -
rxn15116_c0: beta-D-fructose-1,6-bisphosphate D-glyceraldehyde-3-phosphate-lyase (glycerone-phosphate-forming) | 1,6-di-O-phosphonato-beta-D-fructofuranose <-> Glycerone-phosphate + Glyceraldehyde3-phosphate | cytosol | 4.1.2.13 | CP094468_1_2177 or CP094468_1_716 | -
rxn00781_c0: D-Glyceraldehyde-3-phosphate:NAD+ oxidoreductase(phosphorylating) | Phosphate + NAD + Glyceraldehyde3-phosphate <-> H+ + NADH + 1,3-Bisphospho-D-glycerate | cytosol | 1.2.1.12 | CP094468_1_919 | -
rxn01100_c0: ATP:3-phospho-D-glycerate 1-phosphotransferase | ATP + 3-Phosphoglycerate <-> ADP + 1,3-Bisphospho-D-glycerate | cytosol | 2.7.2.3 | CP094468_1_921 | -
rxn01216_c0: 3-phospho-D-glycerate 1,2-phosphomutase | H+ + 1,3-Bisphospho-D-glycerate -> DPG | cytosol | 5.4.2.11 | - | -
rxn01104_c0: 2,3-bisphospho-D-glycerate 2-phosphohydrolase | H2O + DPG -> Phosphate + 2 H+ + 3-Phosphoglycerate | cytosol | 5.4.2.11 | - | -
rxn01106_c0: 2-Phospho-D-glycerate 2,3-phosphomutase | 2-Phospho-D-glycerate <-> 3-Phosphoglycerate | cytosol | 5.4.2.12 | CP094468_1_923 | -
rxn00556_c0: UTP:D-fructose-6-phosphate 1-phosphotransferase | UTP + D-fructose-6-phosphate -> H+ + UDP + D-fructose-1,6-bisphosphate | cytosol | 2.7.1.11 | CP094468_1_1251 or CP094468_1_2064 | -
rxn00557_c0: ITP:D-fructose-6-phosphate 1-phosphotransferase | ITP + D-fructose-6-phosphate -> H+ + IDP + D-fructose-1,6-bisphosphate | cytosol | 2.7.1.11 | CP094468_1_1251 or CP094468_1_2064 | -
rxn00517_c0: ITP:pyruvate 2-O-phosphotransferase | H+ + Phosphoenolpyruvate + IDP -> Pyruvate + ITP | cytosol | 2.7.1.40 | CP094468_1_1827 | -
rxn01348_c0: ITP:Sedoheptulose 7-phosphate 1-phosphotransferase | ITP + Sedoheptulose7-phosphate -> H+ + IDP + Sedoheptulose 1,7-bisphosphate | cytosol | 2.7.1.11 | CP094468_1_1251 or CP094468_1_2064 | -
rxn02317_c0: ITP:D-Tagatose 6-phosphate 1-phosphotransferase | ITP + D-Tagatose 6-phosphate -> H+ + IDP + D-Tagatose 1,6-biphosphate | cytosol | 2.7.1.11 | CP094468_1_1251 or CP094468_1_2064 | -
rxn15066_c0: ITP:D-fructose-6-phosphate 1-phosphotransferase | ITP + 6-O-phosphonato-beta-D-fructofuranose -> H+ + IDP + 1,6-di-O-phosphonato-beta-D-fructofuranose | cytosol | 2.7.1.11 | CP094468_1_1251 or CP094468_1_2064 | -
rxn15494_c0: beta-D-Fructose 1,6-bisphosphate 1-phosphohydrolase | H2O + 1,6-di-O-phosphonato-beta-D-fructofuranose -> Phosphate + 6-O-phosphonato-beta-D-fructofuranose | cytosol | 3.1.3.11 | CP094468_1_1467 | -
rxn15063_c0: CTP:D-fructose-6-phosphate 1-phosphotransferase | CTP + 6-O-phosphonato-beta-D-fructofuranose -> H+ + CDP + 1,6-di-O-phosphonato-beta-D-fructofuranose | cytosol | 2.7.1.11 | CP094468_1_1251 or CP094468_1_2064 | -
rxn33589_c0: Fructose-bisphosphatase | H2O + 1,6-di-O-phosphonato-beta-D-fructofuranose -> Phosphate + D-fructose-6-phosphate | cytosol | 3.1.3.11 | CP094468_1_1467 | -
rxn00558_c0: D-glucose-6-phosphate aldose-ketose-isomerase | D-glucose-6-phosphate <-> D-fructose-6-phosphate | cytosol | 5.3.1.9 | CP094468_1_300 or CP094468_1_928 | -
rxn02380_c0: beta-D-Glucose 6-phosphate ketol-isomerase | beta-D-Glucose 6-phosphate <-> D-fructose-6-phosphate | cytosol | 5.3.1.9 | CP094468_1_300 or CP094468_1_928 | -
rxn15065_c0: UTP:D-fructose-6-phosphate 1-phosphotransferase | UTP + 6-O-phosphonato-beta-D-fructofuranose -> H+ + UDP + 1,6-di-O-phosphonato-beta-D-fructofuranose | cytosol | 2.7.1.11 | CP094468_1_1251 or CP094468_1_2064 | -
rxn15364_c0: alpha-D-Glucose 6-phosphate ketol-isomerase | 6-O-phosphonato-alpha-D-glucopyranose <-> 6-O-phosphonato-beta-D-fructofuranose | cytosol | 5.3.1.9 | CP094468_1_300 or CP094468_1_928 | -
rxn15493_c0: ATP:D-fructose-6-phosphate 1-phosphotransferase | ATP + 6-O-phosphonato-beta-D-fructofuranose -> H+ + ADP + 1,6-di-O-phosphonato-beta-D-fructofuranose | cytosol | 2.7.1.11 | CP094468_1_1251 or CP094468_1_2064 | -
rxn01346_c0: CTP:Sedoheptulose 7-phosphate 1-phosphotransferase | CTP + Sedoheptulose7-phosphate -> H+ + CDP + Sedoheptulose 1,7-bisphosphate | cytosol | 2.7.1.11 | CP094468_1_1251 or CP094468_1_2064 | -
rxn02315_c0: CTP:D-Tagatose 6-phosphate 1-phosphotransferase | CTP + D-Tagatose 6-phosphate -> H+ + CDP + D-Tagatose 1,6-biphosphate | cytosol | 2.7.1.11 | CP094468_1_1251 or CP094468_1_2064 | -
rxn00460_c0: UTP:pyruvate 2-O-phosphotransferase | H+ + UDP + Phosphoenolpyruvate -> Pyruvate + UTP | cytosol | 2.7.1.40 | CP094468_1_1827 | -
rxn01347_c0: UTP:Sedoheptulose 7-phosphate 1-phosphotransferase | UTP + Sedoheptulose7-phosphate -> H+ + UDP + Sedoheptulose 1,7-bisphosphate | cytosol | 2.7.1.11 | CP094468_1_1251 or CP094468_1_2064 | -
rxn02316_c0: UTP:D-Tagatose 6-phosphate 1-phosphotransferase | UTP + D-Tagatose 6-phosphate -> H+ + UDP + D-Tagatose 1,6-biphosphate | cytosol | 2.7.1.11 | CP094468_1_1251 or CP094468_1_2064 | -
rxn00840_c0: dATP:pyruvate 2-O-phosphotransferase | H+ + Phosphoenolpyruvate + dADP -> Pyruvate + dATP | cytosol | 2.7.1.40 | CP094468_1_1827 | -
rxn01354_c0: dGTP:pyruvate 2-O-phosphotransferase | H+ + Phosphoenolpyruvate + dGDP -> Pyruvate + dGTP | cytosol | 2.7.1.40 | CP094468_1_1827 | -
rxn01667_c0: NTP:pyruvate O2-phosphotransferase | H+ + Phosphoenolpyruvate + NDP -> Pyruvate + NTP | cytosol | 2.7.1.40 | CP094468_1_1827 | -
rxn01343_c0: ATP:Sedoheptulose 7-phosphate 1-phosphotransferase | ATP + Sedoheptulose7-phosphate -> H+ + ADP + Sedoheptulose 1,7-bisphosphate | cytosol | 2.7.1.11 | CP094468_1_1251 or CP094468_1_2064 | -
rxn01977_c0: alpha-D-Glucose 6-phosphate ketol-isomerase | D-glucose-6-phosphate <-> beta-D-Glucose 6-phosphate | cytosol | 5.3.1.9 | CP094468_1_300 or CP094468_1_928 | -
rxn02314_c0: ATP:D-tagatose-6-phosphate 1-phosphotransferase | ATP + D-Tagatose 6-phosphate -> H+ + ADP + D-Tagatose 1,6-biphosphate | cytosol | 2.7.1.11 | CP094468_1_1251 or CP094468_1_2064 | -
rxn02936_c0: 3-Phospho-D-erythronate hydro-lyase | 3-Phospho-D-erythronate <-> H2O + Phosphoenol-4-deoxy-3-tetrulosonate | cytosol | 4.2.1.11 | CP094468_1_480 | -